Pathway: Oxidative phosphorylation - Geobacillus sp. LC300
KEGG pathway gel00190
Organism: Geobacillus sp. LC300 (Prokaryotes > Bacteria > Bacilli > Geobacillus)
Genes are placed on KEGG's reference pathway by orthology. The organism may not use every step.
Only part of this genome's gene assignments is listed here.
Class: Metabolism > Energy metabolism

Reactions
  Succinate + Quinone => Fumarate + Hydroquinone. Quinone + Succinate <=> Hydroquinone + Fumarate (R02164, EC 1.3.5.1). Catalysed by succinate dehydrogenase flavoprotein subunit: sdhA (IB49_05235); succinate dehydrogenase iron-sulfur subunit: sdhB (IB49_05230).
  Ubiquinone + NADH + H+ => Ubiquinol + NAD+. Ubiquinone + NADH + H+ + 4 H+ <=> Ubiquinol + NAD+ + 4 H+ (R11945, EC 7.1.1.2). Catalysed by NADH-quinone oxidoreductase subunit A: IB49_09330; NADH-quinone oxidoreductase subunit B: IB49_09325; NADH-quinone oxidoreductase subunit D: IB49_09315; NADH-quinone oxidoreductase subunit H: IB49_09310; NADH-quinone oxidoreductase subunit I: IB49_09305; NADH-quinone oxidoreductase subunit J: IB49_09300; NADH-quinone oxidoreductase subunit K: IB49_09295; NADH-quinone oxidoreductase subunit L: IB49_09290; NADH-quinone oxidoreductase subunit M: IB49_09285; NADH-quinone oxidoreductase subunit N: IB49_09280.

Other genes on the map
  IB49_13285: cytochrome D ubiquinol oxidase subunit I [K00425; EC 7.1.1.7]
  IB49_13290: cytochrome D ubiquinol oxidase subunit II [K00426; EC 7.1.1.7]
  IB49_03015: inorganic diphosphatase [K01507; EC 3.6.1.1]
  IB49_09370: ATP synthase subunit A [K02108]
  IB49_09350: ATP F0F1 synthase subunit alpha [K02111; EC 7.1.2.2, 7.2.2.1]
  IB49_09340: ATP F0F1 synthase subunit beta [K02112; EC 7.1.2.2, 7.2.2.1]
  IB49_09335: ATP synthase F0F1 subunit epsilon [K02114]
  IB49_09345: ATP synthase F0F1 subunit gamma [K02115]
  IB49_15685: protoheme IX farnesyltransferase [K02257; EC 2.5.1.141]
  IB49_15680: heme A synthase [K02259; EC 1.17.99.9]
  IB49_15695: quinol oxidase subunit 1 [K02274; EC 7.1.1.9]
  IB49_18085: cytochrome C [K02274; EC 7.1.1.9]
  IB49_15690: cytochrome B [K02275; EC 7.1.1.9]
  IB49_18090: cytochrome B5 [K02275; EC 7.1.1.9]
  IB49_15700: cytochrome B oxidoreductase [K02276; EC 7.1.1.9]
  IB49_15705: cytochrome B6 [K02277; EC 7.1.1.9]
  IB49_09855: quinol oxidase subunit 2 [K02826; EC 7.1.1.5]
  IB49_09850: quinol oxidase subunit 1 [K02827; EC 7.1.1.5]
  IB49_09845: cytochrome o ubiquinol oxidase subunit III [K02828; EC 7.1.1.5]
  IB49_09840: quinol oxidase subunit 4 [K02829; EC 7.1.1.5]
  IB49_06865: NADH dehydrogenase [K03885; EC 1.6.5.9]
  IB49_07560: pyrophosphatase [K06019; EC 3.6.1.1]

Modules complete in this genome
  Cytochrome c oxidase, prokaryotes (M00155)
  Cytochrome aa3-600 menaquinol oxidase (M00416)
  F-type ATPase, prokaryotes and chloroplasts (M00157)
